# Cardiolipin Biosynthesis CL(10:0/14:0/15:0/27:0) (PW004060)

Organism: Saccharomyces cerevisiae S288C
Source: YMDB

## Proteins
Probable 1-acyl-sn-glycerol-3-phosphate acyltransferase (SLC1, YDL052C, P33333); Glycerol-3-phosphate O-acyltransferase 1 (GPT1, YBL011W, P32784); Glycerol-3-phosphate O-acyltransferase 2 (GPT2, YKR067W, P36148); Lysophospholipid acyltransferase (ALE1, YOR175C, Q08548); CDP-diacylglycerol--glycerol-3-phosphate 3-phosphatidyltransferase (PGS1, YCL004W, P25578); Phosphatidate cytidylyltransferase (CDS1, YBR029C, P38221); Cardiolipin synthase (CRD1, YDL142C, Q07560); Lipase 5 (TGL5, YOR081C, Q12043); Lipase 4 (TGL4, YKR089C, P36165); Phosphatidylglycerophosphatase GEP4, mitochondrial (GEP4, YHR100C, P38812); Taz1p (N1NWI7); Cld1p (N1P9W4); Mitochondrial distribution and morphology protein 35 (MDM35, YKL053C-A, O60200); Mitochondrial distribution and morphology protein 10 (MDM10, YAL010C, P18409); Maintenance of mitochondrial morphology protein 1 (MMM1, YLL006W, P41800); Mitochondrial distribution and morphology protein 34 (MDM34, YGL219C, P53083); Phosphatidate cytidylyltransferase, mitochondrial (TAM41, YGR046W, P53230); Protein UPS1, mitochondrial (UPS1, YLR193C, Q05776); Lysophosphatidic acid:oleoyl-CoA acyltransferase 1 (LOA1, YPR139C, Q06508); Mitochondrial distribution and morphology protein 12 (MDM12, YOL009C, Q92328)

## Metabolites
Coenzyme A; Glycerol 3-phosphate; Pyrophosphate; LPA(16:0/0:0); Cytidine triphosphate; Palmityl-CoA; Dihydroxyacetone phosphate; Cytidine monophosphate; NADPH; NADP; hexadec-2-enoyl-CoA; palmitoyl-CoA; hydron; water; phosphate; PA(16:0/16:1(9Z)); CL(10:0/14:0/15:0/27:0); 1-MLCL(0:0/14:0/15:0/27:0); 2-MLCL(14:0/15:0/27:0/0:0); CDP-DG(10:0/14:0); CDP-DG(15:0/27:0); PA(10:0/14:0); PGP(16:0/16:0); PG(16:0/16:0); Glycerone phosphate

## Reactions of these enzymes among the pathway's metabolites
1. PA(10:0/14:0) + Hydrogen Ion + Cytidine triphosphate => Pyrophosphate + CDP-DG(10:0/14:0); enzyme: Phosphatidate cytidylyltransferase (CDS1), Phosphatidate cytidylyltransferase, mitochondrial (TAM41)
2. CDP-DG(10:0/14:0) + Glycerol 3-phosphate => PGP(16:0/16:0) + Hydrogen Ion + Cytidine monophosphate; enzyme: CDP-diacylglycerol--glycerol-3-phosphate 3-phosphatidyltransferase (PGS1)
3. PGP(16:0/16:0) + water => phosphate + PG(16:0/16:0); enzyme: Phosphatidylglycerophosphatase GEP4, mitochondrial (GEP4)
4. PG(16:0/16:0) + CDP-DG(15:0/27:0) => Cytidine monophosphate + Hydrogen Ion + CL(10:0/14:0/15:0/27:0); enzyme: Cardiolipin synthase (CRD1)
5. CL(10:0/14:0/15:0/27:0) => 1-MLCL(0:0/14:0/15:0/27:0); enzyme: Cld1p (N1P9W4)
6. 2-MLCL(14:0/15:0/27:0/0:0) => CL(10:0/14:0/15:0/27:0); enzyme: Taz1p (N1NWI7)